NAD/NADP-NADH/NADPH cytosolic interconversion (yeast) in an organism or community that the file does not name
Subsystem of Mada106 (Talon-Jost/SynCom), a genome-scale metabolic model of an organism or community that the file does not name. It holds 19 reactions and 15 genes.

- ATP + NAD => H+ + ADP + NADP in the cytosol. ATP:NAD+ 2'-phosphotransferase (EC 2.7.1.23), encoded by gnl_DSMZ_unitig_0_quiver_consensus_1825511_1824624.
- ATP + NADH => H+ + ADP + NADPH in the cytosol. ATP:NADH 2'-phosphotransferase (EC 2.7.1.86, 2.7.1.96), encoded by gnl_DSMZ_unitig_0_quiver_consensus_1825511_1824624 or gnl_DSMZ_unitig_0_quiver_consensus_186552_185587 or gnl_DSMZ_unitig_0_quiver_consensus_2940913_2940041.
- NADP + Isocitrate => CO2 + 2-Oxoglutarate + NADPH in the cytosol. Isocitrate:NADP+ oxidoreductase (decarboxylating) (EC 1.1.1.42), encoded by gnl_DSMZ_unitig_0_quiver_consensus_2386316_2388526.
- H2O + NADP + Acetaldehyde => 2 H+ + NADPH + Acetate in the cytosol. Acetaldehyde:NADP+ oxidoreductase (EC 1.2.1.4), encoded by gnl_DSMZ_unitig_0_quiver_consensus_1021363_1022832 or gnl_DSMZ_unitig_0_quiver_consensus_1032950_1034404 or gnl_DSMZ_unitig_0_quiver_consensus_1567961_1566486 or gnl_DSMZ_unitig_0_quiver_consensus_2459042_2457567 or gnl_DSMZ_unitig_0_quiver_consensus_2879809_2881311 or gnl_DSMZ_unitig_0_quiver_consensus_3071947_3070475.
- NADP + D-glucose-6-phosphate <=> H+ + NADPH + 6-phospho-D-glucono-1-5-lactone in the cytosol. D-glucose-6-phosphate:NADP+ 1-oxidoreductase (EC 1.1.1.49), encoded by gnl_DSMZ_unitig_0_quiver_consensus_1511009_1509615 or gnl_DSMZ_unitig_0_quiver_consensus_1677635_1679104.
- NADP + beta-D-Glucose 6-phosphate <=> H+ + NADPH + 6-phospho-D-glucono-1-5-lactone in the cytosol. beta-D-Glucose-6-phosphate:NADP+ 1-oxoreductase (EC 1.1.1.49), encoded by gnl_DSMZ_unitig_0_quiver_consensus_1511009_1509615 or gnl_DSMZ_unitig_0_quiver_consensus_1677635_1679104.
- NADP + 6-O-phosphonato-alpha-D-glucopyranose <=> H+ + NADPH + 6-phospho-D-glucono-1-5-lactone in the cytosol. D-glucose-6-phosphate:NADP+ 1-oxidoreductase (EC 1.1.1.49), encoded by gnl_DSMZ_unitig_0_quiver_consensus_1511009_1509615 or gnl_DSMZ_unitig_0_quiver_consensus_1677635_1679104.
- NADP + Isocitrate <=> H+ + NADPH + Oxalosuccinate in the cytosol. Isocitrate:NADP+ oxidoreductase (decarboxylating) (EC 1.1.1.42), encoded by gnl_DSMZ_unitig_0_quiver_consensus_2386316_2388526.
- H+ + Oxalosuccinate => CO2 + 2-Oxoglutarate in the cytosol. oxalosuccinate carboxy-lyase (2-oxoglutarate-forming) (EC 1.1.1.42), encoded by gnl_DSMZ_unitig_0_quiver_consensus_2386316_2388526.
- NADP + D-threo-Isocitric acid <=> H+ + NADPH + Oxalosuccinate in the cytosol. Isocitrate:NADP+ oxidoreductase (EC 1.1.1.42), encoded by gnl_DSMZ_unitig_0_quiver_consensus_2386316_2388526.
- NADP + D-erythro-Isocitric acid <=> H+ + NADPH + Oxalosuccinate in the cytosol. Isocitrate:NADP+ oxidoreductase (EC 1.1.1.42), encoded by gnl_DSMZ_unitig_0_quiver_consensus_2386316_2388526.
- H2O + NADP + 6-Oxohexanoate <=> 2 H+ + NADPH + Adipate in the cytosol. 6-Oxohexanoate:NADP oxidoreductase (EC 1.2.1.4), encoded by gnl_DSMZ_unitig_0_quiver_consensus_1021411_1022844 or gnl_DSMZ_unitig_0_quiver_consensus_1032938_1034398 or gnl_DSMZ_unitig_0_quiver_consensus_1567961_1566486 or gnl_DSMZ_unitig_0_quiver_consensus_2879809_2881311 or gnl_DSMZ_unitig_0_quiver_consensus_3071914_3070475.
- NAD + GTP => H+ + NADP + GDP in the cytosol. NAD kinase (GTP) (EC 2.7.1.23), encoded by gnl_DSMZ_unitig_0_quiver_consensus_1825511_1824624.
- NAD + dATP => H+ + NADP + dADP in the cytosol. NAD kinase (dATP) (EC 2.7.1.23), encoded by gnl_DSMZ_unitig_0_quiver_consensus_1825511_1824624.
- NAD + dGTP => H+ + NADP + dGDP in the cytosol. NAD kinase (dGTP) (EC 2.7.1.23), encoded by gnl_DSMZ_unitig_0_quiver_consensus_1825511_1824624.
- NAD + dCTP => H+ + NADP + dCDP in the cytosol. NAD kinase (dCTP) (EC 2.7.1.23), encoded by gnl_DSMZ_unitig_0_quiver_consensus_1825511_1824624.
- NAD + TTP => H+ + NADP + dTDP in the cytosol. NAD kinase (dTTP) (EC 2.7.1.23), encoded by gnl_DSMZ_unitig_0_quiver_consensus_1825511_1824624.
- NADP + D-threo-Isocitric acid => CO2 + 2-Oxoglutarate + NADPH in the cytosol. Isocitrate:NADP+ oxidoreductase (decarboxylating) (EC 1.1.1.42), encoded by gnl_DSMZ_unitig_0_quiver_consensus_2386316_2388526.
- NADP + D-erythro-Isocitric acid => CO2 + 2-Oxoglutarate + NADPH in the cytosol. Isocitrate:NADP+ oxidoreductase (decarboxylating) (EC 1.1.1.42), encoded by gnl_DSMZ_unitig_0_quiver_consensus_2386316_2388526.